Path2Models BMID000000141957: Propanoate metabolism
Organism: Simkania negevensis (strain ATCC VR-1471 / Z)
5 reactions and 8 genes.
The model assigns no subsystems; reactions are grouped by the KEGG pathway of their KEGG reaction, so a group may be only a fragment of its pathway. Arrows are two-way because the pipeline did not curate directions.

1. Acetyl-CoA:carbon-dioxide ligase (ADP-forming) (MNXR358_i), EC 6.4.1.2
   H(+) + malonyl-CoA(5-) + ADP + phosphate ⇌ acetyl-CoA(4-) + ATP + bicarbonate  (intracellular)
   Genes: SNE_A04380 or SNE_A08010 or SNE_A17430 or SNE_A17440

2. ATP:propanoate phosphotransferase (MNXR4375_i), EC 2.7.2.1, 2.7.2.15
   ATP + propionate ⇌ propanoyl phosphate + ADP  (intracellular)
   Genes: SNE_A16930

3. propanoyl-CoA:phosphate propanoyltransferase (MNXR4501_i), EC 2.3.1.8, 2.3.1.n10
   CoA + propanoyl phosphate ⇌ propionyl-CoA(4-) + phosphate  (intracellular)
   Genes: SNE_A16920

4. Succinate:CoA ligase (ADP-forming) (MNXR4958_i), EC 6.2.1.4, 6.2.1.5
   ADP + phosphate + succinyl-CoA(5-) ⇌ CoA + succinate(2-) + ATP  (intracellular)
   Genes: SNE_A16800 or SNE_A16810

5. Succinate:CoA ligase (GDP-forming) (MNXR55927_i), EC 6.2.1.4
   H(+) + CoA + succinate(2-) + GTP ⇌ GDP(2-) + phosphate + succinyl-CoA(5-)  (intracellular)
   Genes: SNE_A16800 or SNE_A16810

Genes: SNE_A16800, SNE_A16810, SNE_A04380, SNE_A08010, SNE_A17430, SNE_A17440, SNE_A16920, SNE_A16930